One subsystem of Path2Models BMID000000142607, a genome-scale metabolic model of Bifidobacterium breve (strain NCIMB 8807 / UCC2003): 3 reactions and 2 genes.
The model assigns no subsystems; reactions are grouped by the KEGG pathway of their KEGG reaction, so a group may be only a fragment of its pathway. Arrows are two-way because the pipeline did not curate directions.

- H2O + lactosyl-N-acylsphingosine <-> D-galactosyl-N-acylsphingosine + D-galactopyranose in the intracellular. Digalactosylceramide galactohydrolase (EC 3.2.1.22), encoded by Bbr_1869.
- H2O + beta-D-glucosyl-(1<->1)-ceramide <-> N-acylsphingosine + D-glucopyranose in the intracellular. D-Glucosyl-N-acylsphingosine glucohydrolase (EC 3.2.1.45, 3.2.1.62), encoded by Bbr_0306.
- H(+) + UDP + beta-D-glucosyl-(1<->1)-ceramide <-> N-acylsphingosine + UDP-D-glucose(2-) in the intracellular. UDP-glucose:N-acylsphingosine D-glucosyltransferase (EC 2.4.1.80), encoded by Bbr_0306.

Subsystem: Sphingolipid metabolism